SRR9206077.asm1 (Gibbons-Lab/2021_microbiome_course_data): Xenobiotic tolerance
Organism: an organism or community that the file does not name
11 reactions and 4 genes.
The model file names no subsystems; reactions are grouped by the subsystem or pathway that their identifiers have in BiGG, VMH, KEGG or MetaCyc, so a group may be only a fragment of its pathway.

1. TNT nitroreductase 4 Hydroxylamino 2 6 dinitrotoluene (TNTR1)
   H+ + 2 Nicotinamide adenine dinucleotide phosphate - reduced + 2 4 6 Trinitrotoluene → 4 Hydroxylamino 2 6 dinitrotoluene + H2O + 2 Nicotinamide adenine dinucleotide phosphate  (cytosol)
   Genes: k141_26_185

2. 2 4 6 dinitrotoluene meisenheimer dihydrideTNT derived hydroxylamines condensation (TNTHAC1)
   4 Hydroxylamino 2 6 dinitrotoluene + 2 4 6 trinitrotoluene Meisenheimer dihydride complex → N N bis 3 5 dinitrotolyl amine + H2O + Nitrite  (cytosol)
   Genes: none (spontaneous)

3. N N bis 3 5 dinitrotolyl  amine extrusion pump (DNTAep)
   N N bis 3 5 dinitrotolyl amine [cytosol] + H+ [periplasm] → N N bis 3 5 dinitrotolyl amine [extracellular space] + H+ [cytosol]
   Genes: k141_43_130 and k141_43_131 and k141_43_132

4. TNT nitroreductase 4 Hydroxylamino 2 6 dinitrotoluene (TNTR1x)
   H+ + 2 Nicotinamide adenine dinucleotide - reduced + 2 4 6 Trinitrotoluene → 4 Hydroxylamino 2 6 dinitrotoluene + H2O + 2 Nicotinamide adenine dinucleotide  (cytosol)
   Genes: k141_26_185

5. TNT nitroreductase 2 Hydroxylamino 4 6 dinitrotoluene (TNTR2)
   H+ + 2 Nicotinamide adenine dinucleotide phosphate - reduced + 2 4 6 Trinitrotoluene → 2 Hydroxylamino 4 6 dinitrotoluene + H2O + 2 Nicotinamide adenine dinucleotide phosphate  (cytosol)
   Genes: k141_26_185

6. 2 4 6 dinitrotoluene meisenheimer dihydrideTNT derived hydroxylamines condensation (TNTHAC2)
   2 Hydroxylamino 4 6 dinitrotoluene + 2 4 6 trinitrotoluene Meisenheimer dihydride complex → N 2 methyl 3 5 dinitrophenyl 4 methyl 3 5 dinitroaniline + H2O + Nitrite  (cytosol)
   Genes: none (spontaneous)

7. N  2 methyl 3 5 dinitrophenyl  4 methyl 3 5 dinitroaniline extrusion pump (MDNTHAep)
   N 2 methyl 3 5 dinitrophenyl 4 methyl 3 5 dinitroaniline [cytosol] + H+ [periplasm] → N 2 methyl 3 5 dinitrophenyl 4 methyl 3 5 dinitroaniline [extracellular space] + H+ [cytosol]
   Genes: k141_43_130 and k141_43_131 and k141_43_132

8. TNT nitroreductase 2 Hydroxylamino 4 6 dinitrotoluene (TNTR2x)
   H+ + 2 Nicotinamide adenine dinucleotide - reduced + 2 4 6 Trinitrotoluene → 2 Hydroxylamino 4 6 dinitrotoluene + H2O + 2 Nicotinamide adenine dinucleotide  (cytosol)
   Genes: k141_26_185

9. TNT nitroreductase Meisenheimer monohydride complex forming (TNTR3)
   H+ + Nicotinamide adenine dinucleotide phosphate - reduced + 2 2 4 6 Trinitrotoluene → Nicotinamide adenine dinucleotide phosphate + 2 2 4 6 Trinitrotoluene Meisenheimer monohydride complex  (cytosol)

10. TNT nitroreductase Meisenheimer dihydride complex forming (TNTR4)
   H+ + Nicotinamide adenine dinucleotide phosphate - reduced + 2 2 4 6 Trinitrotoluene Meisenheimer monohydride complex → Nicotinamide adenine dinucleotide phosphate + 2 2 4 6 trinitrotoluene Meisenheimer dihydride complex  (cytosol)

11. 2 4 6 trinitrotoluene extrusion pump (TNTep)
   H+ [periplasm] + 2 4 6 Trinitrotoluene [cytosol] → H+ [cytosol] + 2 4 6 Trinitrotoluene [extracellular space]
   Genes: k141_43_130 and k141_43_131 and k141_43_132